1033741.6 (emmamglass/ProbioticsAndWomensHealth): Glycolysis / Gluconeogenesis
Organism: Microvirga massiliensis
31 reactions and 108 genes.
The model file names no subsystems; reactions are grouped by the subsystem or pathway that their identifiers have in BiGG, VMH, KEGG or MetaCyc, so a group may be only a fragment of its pathway.
The model names genes by KEGG entries, such as upi:EJG51_007175. These are probably homologs, not this organism's own genes.

1. ATP:alpha-D-glucose 6-phosphotransferase, EC 2.7.1.1, 2.7.1.2
   ALPHA-D-GLUCOSE + ATP <-> 6-O-phosphonato-alpha-D-glucopyranose + ADP + H+  (cytosol)
   Genes: upi:EJG51_007175 or mtim:DIR46_18455 or azr:CJ010_12065 or mico:GDR74_16930 or cfu:CFU_1446 or masw:AM586_23275

2. RXN-6182, EC 5.3.1.9
   6-O-phosphonato-alpha-D-glucopyranose <-> 6-O-phosphonato-beta-D-fructofuranose  (cytosol)
   Genes: ttc:FOKN1_0980 or bcw:Q7M_741 or mico:GDR74_05515 or sniv:SFSGTM_15350

3. D-fructose 1,6-diphosphatase, EC 3.1.3.11
   H2O + 1,6-di-O-phosphonato-beta-D-fructofuranose <-> Phosphate + 6-O-phosphonato-beta-D-fructofuranose  (cytosol)
   Genes: miv:C4E04_11140 or star:G3545_09820

4. 6-phosphofructokinase, EC 2.7.1.11
   ATP + 6-O-phosphonato-beta-D-fructofuranose <-> ADP + H+ + 1,6-di-O-phosphonato-beta-D-fructofuranose  (cytosol)
   Genes: blag:BLTE_00930

5. 1,6-Diphosphofructose aldolase, EC 4.1.2.13
   1,6-di-O-phosphonato-beta-D-fructofuranose <-> Glycerone-phosphate + Glyceraldehyde3-phosphate  (cytosol)
   Genes: mico:GDR74_11950 or bvv:BHK69_29550 or chel:AL346_03110

6. Triosephosphate Isomerase, EC 5.3.1.1
   Glyceraldehyde3-phosphate <-> Glycerone-phosphate  (cytosol)
   Genes: mtea:DK419_12930 or pdl:Pyrde_0049

7. 3-phosphoglyceraldehyde dehydrogenase, EC 1.2.1.12, 1.2.1.59
   NAD + Phosphate + Glyceraldehyde3-phosphate <-> 1,3-Bisphospho-D-glycerate + NADH + H+  (cytosol)
   Genes: mico:GDR74_04070

8. 3-PGK, EC 2.7.2.3
   ATP + 3-Phosphoglycerate <-> ADP + 1,3-Bisphospho-D-glycerate  (cytosol)
   Genes: dsd:GD606_04755 or moc:BB934_08785

9. ALCOHOL-DEHYDROG-RXN, EC 1.1.1.1, 1.1.1.71
   Ethanol + NAD <-> Acetaldehyde + NADH + H+  (cytosol)
   Genes: mico:GDR74_00645 or avi:Avi_2036 or hma:pNG7103 or rpe:RPE_2019 or bac:BamMC406_6148 or miv:C4E04_19330 or scl:sce0475 or gtm:GT3921_15795 or bpe:BP0777 or hyt:HXX25_12685 or pact:CA264_20025 or bxe:Bxe_C1266 or esi:Exig_1536 or rle:pRL100135 or xom:XOO1325 or sli:Slin_4200 or bmd:BMD_3612

10. Aldehyde Dehydrogenase, Putative (Aldh), EC 1.2.1.3, 1.2.1.5
   H2O + NAD + Acetaldehyde <-> NADH + Acetate + 2 H+  (cytosol)
   Genes: moc:BB934_10685 or ctt:CtCNB1_3907 or eah:FA04_26220 or pstg:E8M01_32790 or arm:ART_3676 or cyi:CBM981_1740 or mico:GDR74_08010 or bof:FQV39_23310

11. Acetate--Coa Ligase (Adp-Forming), EC 6.2.1.13
   ATP + CoA + Acetate <-> ADP + Phosphate + Acetyl-CoA  (cytosol)
   Genes: tprf:A3L09_04230 or tga:TGAM_1201

12. DIHYDLIPACETRANS-RXN, EC 2.3.1.12
   Dihydrolipoamide + Acetyl-CoA <-> S-Acetyldihydrolipoamide + CoA  (cytosol)
   Genes: dor:Desor_4331 or moc:BB934_33625 or vmo:VMUT_1161 or ppsl:BJP27_03305

13. 2-(alpha-Hydroxyethyl)thiamine diphosphate:lipoamide, EC 1.2.4.1
   Lipoamide + 2-Hydroxyethyl-ThPP <-> TPP + S-Acetyldihydrolipoamide  (cytosol)
   Genes: mico:GDR74_09485 or ccz:CCALI_01202 or mico:GDR74_11035 or bof:FQV39_23635 or moc:BB934_33630 or mico:GDR74_09490

14. pyruvate dehydrogenase E1 component alpha subunit, EC 1.2.4.1, 2.2.1.6, 4.1.1.1
   Pyruvate + TPP + H+ -> CO2 + 2-Hydroxyethyl-ThPP  (cytosol)
   Genes: mee:DA075_20150 or mico:GDR74_09485 or moc:BB934_19360 or ccz:CCALI_01202 or mico:GDR74_11035 or bof:FQV39_23635 or mmed:Mame_01704 or vgo:GJW-30_1_00617 or moc:BB934_33630 or mico:GDR74_09490 or mico:GDR74_07200 or mico:GDR74_02930

15. pyruvate synthase, EC 1.2.7.-, 1.2.7.1
   CoA + Pyruvate + 2 Oxidizedferredoxin <-> CO2 + Acetyl-CoA + H+ + 2 Reducedferredoxin  (cytosol)
   Genes: pstg:E8M01_18390 or noh:G5V57_01560

16. Acetyl-Coa Synthetase, EC 6.2.1.1
   ATP + CoA + Acetate -> PPi + AMP + Acetyl-CoA + H+  (cytosol)
   Genes: tts:Ththe16_1264 or chel:AL346_08785 or tsc:TSC_c07440 or svc:STVA_40090 or azz:DEW08_02685 or mico:GDR74_02115 or tos:Theos_1269 or abf:AMK58_23185

17. Aldehyde Dehydrogenase, Putative / Antiquitin, Putative, EC 1.2.1.3, 1.2.1.4, 1.2.1.5
   H2O + NADP + Acetaldehyde <-> NADPH + Acetate + 2 H+  (cytosol)
   Genes: mln:A9174_13805

18. (S)-Lactate:NAD+ oxidoreductase, EC 1.1.1.27
   L-Lactate + NAD <-> NADH + Pyruvate + H+  (cytosol)
   Genes: cpau:EHF44_02600

19. ATP:pyruvate 2-O-phosphotransferase, EC 2.7.1.40
   ADP + Phosphoenolpyruvate + H+ <-> ATP + Pyruvate  (cytosol)
   Genes: moc:BB934_09020 or sno:Snov_2767 or azm:DM194_23800

20. Ethanol:Cytochrome C Oxidoreductase, EC 1.1.2.8
   Pyrroloquinoline-quinone + Ethanol -> Acetaldehyde + PQQH2  (cytosol)
   Genes: aol:S58_01390 or rhz:RHPLAN_58260 or bbet:F8237_17820

21. 2-Phospho-D-glycerate 2,3-phosphomutase, EC 5.4.2.1, 5.4.2.11, 5.4.2.12
   3-Phosphoglycerate <-> 2-Phospho-D-glycerate  (cytosol)
   Genes: tum:CBW65_21940 or aprs:BI364_06700 or mico:GDR74_15820

22. 14-3-2-protein, EC 4.2.1.11
   2-Phospho-D-glycerate <-> Phosphoenolpyruvate + H2O  (cytosol)
   Genes: pfla:Pflav_081640 or pter:C2L65_07525 or cdq:BOQ54_09375

23. ATP:oxaloacetate carboxy-lyase (transphosphorylating), EC 4.1.1.49
   ATP + Oxaloacetate <-> ADP + CO2 + Phosphoenolpyruvate  (cytosol)
   Genes: mico:GDR74_17835

24. Gtp:Oxaloacetate Carboxy-Lyase (Adding Gtp;Phosphoenolpyruvate-Forming), EC 4.1.1.32
   Oxaloacetate + GTP <-> CO2 + GDP + Phosphoenolpyruvate  (cytosol)
   Genes: tbz:BK011_03200

25. Aldose 1-epimerase, EC 5.1.3.3
   D-Glucose <-> beta-D-Glucose  (cytosol)
   Genes: synp:Syn7502_02178 or chel:AL346_14050 or rbar:AWN76_014560 or cga:Celgi_2325

26. Glucokinase, EC 2.7.1.1, 2.7.1.2
   beta-D-Glucose + ATP <-> beta-D-Glucose 6-phosphate + ADP + H+  (cytosol)
   Genes: upi:EJG51_007175 or mtim:DIR46_18455 or azr:CJ010_12065 or mico:GDR74_16930 or cfu:CFU_1446 or masw:AM586_23275

27. Glucose-6-Phosphate Isomerase, EC 5.1.3.15, 5.3.1.9
   D-glucose-6-phosphate <-> beta-D-Glucose 6-phosphate  (cytosol)
   Genes: xcv:XCV4395 or ttc:FOKN1_0980 or xve:BJD12_12100 or bcw:Q7M_741 or xsa:SB85_13350 or sacz:AOT14_00440 or mico:GDR74_05515 or sniv:SFSGTM_15350

28. Glucose-6-Phosphate Isomerase, EC 5.3.1.9
   beta-D-Glucose 6-phosphate <-> D-fructose-6-phosphate  (cytosol)
   Genes: ttc:FOKN1_0980 or bcw:Q7M_741 or mico:GDR74_05515 or sniv:SFSGTM_15350

29. Phosphoglucomutase, EC 5.4.2.2, 5.4.2.5
   Glucose-1-phosphate <-> D-glucose-6-phosphate  (cytosol)
   Genes: sll:SLITO_v1c08020 or mno:Mnod_2089 or chel:AL346_06080

30. Itp:Oxaloacetate Carboxy-Lyase (Adding Itp; Phosphoenolpyruvate-Forming), EC 4.1.1.32
   Oxaloacetate + ITP -> CO2 + Phosphoenolpyruvate + IDP  (cytosol)
   Genes: tbz:BK011_03200

31. Enzyme N6-(Dihydrolipoyl)Lysine:Nad+ Oxidoreductase; Dihydrolipoyl Dehydrogenase, EC 1.8.1.4
   NAD + Dihydrolipoamide-E <-> Enzyme N6-(lipoyl)lysine + NADH + H+  (cytosol)
   Genes: moc:BB934_33620 or paru:CYR75_13580 or mico:GDR74_15405 or mico:GDR74_02555 or bbar:RHAL1_00181 or miv:C4E04_10005 or mio:AOA12_11250

Genes: pfla:Pflav_081640, pter:C2L65_07525, cdq:BOQ54_09375, upi:EJG51_007175, mtim:DIR46_18455, azr:CJ010_12065, mico:GDR74_16930, cfu:CFU_1446, masw:AM586_23275, mico:GDR74_00645, avi:Avi_2036, hma:pNG7103, rpe:RPE_2019, bac:BamMC406_6148, miv:C4E04_19330, scl:sce0475, gtm:GT3921_15795, bpe:BP0777, hyt:HXX25_12685, pact:CA264_20025, bxe:Bxe_C1266, esi:Exig_1536, rle:pRL100135, xom:XOO1325, sli:Slin_4200, bmd:BMD_3612, moc:BB934_09020, sno:Snov_2767, azm:DM194_23800, moc:BB934_10685, ctt:CtCNB1_3907, eah:FA04_26220, pstg:E8M01_32790, arm:ART_3676, cyi:CBM981_1740, mico:GDR74_08010, bof:FQV39_23310, cpau:EHF44_02600, mee:DA075_20150, mico:GDR74_09485, moc:BB934_19360, ccz:CCALI_01202, mico:GDR74_11035, bof:FQV39_23635, mmed:Mame_01704, vgo:GJW-30_1_00617, moc:BB934_33630, mico:GDR74_09490, mico:GDR74_07200, mico:GDR74_02930, dor:Desor_4331, moc:BB934_33625, vmo:VMUT_1161, ppsl:BJP27_03305, mico:GDR74_04070, aol:S58_01390, rhz:RHPLAN_58260, bbet:F8237_17820, mtea:DK419_12930, pdl:Pyrde_0049, mico:GDR74_11950, bvv:BHK69_29550, chel:AL346_03110, tprf:A3L09_04230, tga:TGAM_1201, dsd:GD606_04755, moc:BB934_08785, pstg:E8M01_18390, noh:G5V57_01560, tts:Ththe16_1264, chel:AL346_08785, tsc:TSC_c07440, svc:STVA_40090, azz:DEW08_02685, mico:GDR74_02115, tos:Theos_1269, abf:AMK58_23185, tum:CBW65_21940, aprs:BI364_06700, mico:GDR74_15820, synp:Syn7502_02178, chel:AL346_14050, rbar:AWN76_014560, cga:Celgi_2325, mico:GDR74_17835, mln:A9174_13805, sll:SLITO_v1c08020, mno:Mnod_2089, chel:AL346_06080, tbz:BK011_03200, moc:BB934_33620, paru:CYR75_13580, mico:GDR74_15405, mico:GDR74_02555, bbar:RHAL1_00181, miv:C4E04_10005, mio:AOA12_11250, xcv:XCV4395, ttc:FOKN1_0980, xve:BJD12_12100, bcw:Q7M_741, xsa:SB85_13350, sacz:AOT14_00440, mico:GDR74_05515, sniv:SFSGTM_15350, miv:C4E04_11140, star:G3545_09820, blag:BLTE_00930